Pathway: Lipoic acid metabolism - Mycoplasmoides gallisepticum R(low)
KEGG pathway mga00785
Organism: Mycoplasmoides gallisepticum R(low) (Prokaryotes > Bacteria > Mycoplasmatota > Mycoplasmoides)
Derived from the reference map by orthology, which does not show that the pathway is active here.
Class: Metabolism > Metabolism of cofactors and vitamins

Pyruvate oxidation, pyruvate => acetyl-CoA (module M00307, complete in this genome):
1. Pyruvate + Thiamin diphosphate => 2-(alpha-Hydroxyethyl)thiamine diphosphate. Pyruvate + Thiamin diphosphate <=> 2-(alpha-Hydroxyethyl)thiamine diphosphate + CO2 (R00014, EC 1.2.4.1). Catalysed by pyruvate dehydrogenase E1 component subunit alpha: acoA (MGA_0165); pyruvate dehydrogenase E1 component subunit beta: acoB (MGA_0164).
2. 2-(alpha-Hydroxyethyl)thiamine diphosphate + Enzyme N6-(lipoyl)lysine <=> [Dihydrolipoyllysine-residue acetyltransferase] S-acetyldihydrolipoyllysine + Thiamin diphosphate (R03270, EC 1.2.4.1). Catalysed by pyruvate dehydrogenase E1 component subunit alpha: acoA; pyruvate dehydrogenase E1 component subunit beta: acoB.
3. [Dihydrolipoyllysine-residue acetyltransferase] S-acetyldihydrolipoyllysine => Acetyl-CoA + Enzyme N6-(dihydrolipoyl)lysine. Acetyl-CoA + Enzyme N6-(dihydrolipoyl)lysine <=> CoA + [Dihydrolipoyllysine-residue acetyltransferase] S-acetyldihydrolipoyllysine (R02569, EC 2.3.1.12). Catalysed by pyruvate dehydrogenase E2 component (dihydrolipoyllysine-residue acetyltransferase): aceF (MGA_0162).
* Alternative to steps 1-3: Pyruvate => Acetyl-CoA. Pyruvate + CoA + NAD+ <=> Acetyl-CoA + CO2 + NADH + H+ (R00209, EC 1.2.1.104). Catalysed by pyruvate dehydrogenase E1 component subunit alpha: acoA; pyruvate dehydrogenase E1 component subunit beta: acoB; dihydrolipoyl dehydrogenase: lpd (MGA_0161); pyruvate dehydrogenase E2 component (dihydrolipoyllysine-residue acetyltransferase): aceF.
4. Enzyme N6-(dihydrolipoyl)lysine <=> Enzyme N6-(lipoyl)lysine. Enzyme N6-(dihydrolipoyl)lysine + NAD+ <=> Enzyme N6-(lipoyl)lysine + NADH + H+ (R07618, EC 1.8.1.4). Catalysed by dihydrolipoyl dehydrogenase: lpd.

Further reactions:
* Dihydrolipoylprotein <=> Lipoylprotein. Dihydrolipoylprotein + NAD+ <=> Lipoylprotein + NADH + H+ (R03815, EC 1.8.1.4). Catalysed by dihydrolipoyl dehydrogenase: lpd.
* (R)-Lipoate => Lipoyl-AMP. ATP + (R)-Lipoate <=> Diphosphate + Lipoyl-AMP (R07770, EC 6.3.1.20). Catalysed by lipoate---protein ligase: lplA (MGA_0158).
* Octanoic acid => [Lipoyl-carrier protein E2]-N6-octanoyl-L-lysine. ATP + Octanoic acid + Lipoyl-carrier protein E2 <=> [Lipoyl-carrier protein E2]-N6-octanoyl-L-lysine + AMP + Diphosphate (R12429, EC 6.3.1.20). Catalysed by lipoate---protein ligase: lplA.
* (R)-Lipoate => Lipoylprotein. ATP + (R)-Lipoate + Glycine cleavage system H <=> Lipoylprotein + AMP + Diphosphate (R12433, EC 6.3.1.20). Catalysed by lipoate---protein ligase: lplA.
* Dihydrolipoate => Dihydrolipoyl-AMP. ATP + Dihydrolipoate <=> Dihydrolipoyl-AMP + Diphosphate (R12434). Catalysed by lipoate---protein ligase: lplA.
* (R)-Lipoate => Enzyme N6-(lipoyl)lysine. ATP + (R)-Lipoate + Lipoyl-carrier protein E2 <=> Enzyme N6-(lipoyl)lysine + AMP + Diphosphate (R12449, EC 6.3.1.20). Catalysed by lipoate---protein ligase: lplA.

Modules complete in this genome:
* Pyruvate oxidation, pyruvate => acetyl-CoA (M00307)
